SRR9274701.asm1 (Gibbons-Lab/2021_microbiome_course_data): Thiamine metabolism
Organism: an organism or community that the file does not name
4 reactions and 2 genes.
The model file names no subsystems; reactions are grouped by the subsystem or pathway that their identifiers have in BiGG, VMH, KEGG or MetaCyc, so a group may be only a fragment of its pathway.

reaction | equation | compartment | EC | gene rule | PMID
4 amino 5 hydroxymethyl 2 methylpyrimidine synthetase | 5-amino-1-(5-phospho-D-ribosyl)imidazole + 2 H+ -> 4-Amino-5-hydroxymethyl-2-methylpyrimidine + Glycolaldehyde + Phosphate | cytosol | - | k141_33_147 | -
Thiamin phosphatase | H2O + Thiamin monophosphate -> Phosphate + Thiamin | cytosol | 3.1.3.2 | - | -
Thiaminase | H2O + Thiamin -> 4-Amino-5-hydroxymethyl-2-methylpyrimidine + 4-Methyl-5-(2-hydroxyethyl)-thiazole + H+ | cytosol | 3.5.99.2 | - | -
Thiazole synthesis from xylulose | L-Cysteine + 1-deoxy-D-xylulose + Oxidized ferredoxin + L-Tyrosine -> 4-Hydroxy-benzyl alcohol + 4-Methyl-5-(2-hydroxyethyl)-thiazole + CO2 + Reduced ferredoxin + H2O + 2 H+ + Ammonium + Pyruvate | cytosol | - | k141_22_97 | -